One subsystem of reduced_model_S29 (LewisLabUCSD/iCHO3K), a genome-scale metabolic model of an organism or community that the file does not name: 15 reactions and 15 genes.

reaction | equation | compartment | EC | gene rule | PMID
5-Aminolevulinate mitochondrial transport | 5-amino-4-oxopentanoate [cytosol] ⇌ 5-amino-4-oxopentanoate [mitochondrion] | several | - | Slc25a38 | -
Fe(III) reduction (ascorbate) | l-ascorbate + 2 iron (fe3+) → 2 H+ + dehydroascorbate + 2 iron (fe2+) | extracellular space | - | LOC100767807 | -
Heme oxygenase 1 | 5 H+ + 3 o2 + 3 NADPH + protoheme c34h30fen4o4 → 3 h2o + 3 NADP+ + carbon monoxide + biliverdin cytosol + iron (fe2+) | cytosol | 1.14.99.3 | Hmox1 or Hmox2 | -
Nad(p)h biliverdin reductase | H+ + NADPH + biliverdin cytosol → NADP+ + bilirubin cytosol | cytosol | 1.3.1.24 | Blvrb or Blvra | -
Nadh biliverdin reductase | H+ + NADH + biliverdin cytosol → NAD+ + bilirubin cytosol | cytosol | 1.3.1.24 | Blvrb or Blvra | -
porphobilinogen synthase | 2 5-amino-4-oxopentanoate → H+ + 2 h2o + porphobilinogen | cytosol | 4.2.1.24 | Alad | -
hydroxymethylbilane synthase | h2o + 4 porphobilinogen → 4 ammonium + hydroxymethylbilane | cytosol | 2.5.1.61, 4.3.1.8 | Hmbs | -
uroporphyrinogen-III synthase | hydroxymethylbilane → h2o + uroporphyrinogen iii | cytosol | 4.2.1.75 | Uros | -
uroporphyrinogen decarboxylase (uroporphyrinogen III) | 4 H+ + uroporphyrinogen iii → 4 co2 + coproporphyrinogen iii | cytosol | 4.1.1.37 | Urod | -
coproporphyrinogen oxidase (O2 required) | 2 H+ + o2 + coproporphyrinogen iii → 2 h2o + 2 co2 + protoporphyrinogen ix | cytosol | 1.3.3.3 | Cpox | -
GAUGE-R03222 | 3 o2 + protoporphyrinogen ix ⇌ 3 hydrogen peroxide + protoporphyrin | cytosol | - | Ppox | -
protoporphyrinogen IX mitochondrial transport | protoporphyrinogen ix [cytosol] ⇌ protoporphyrinogen ix [mitochondrion] | several | - | Tmem14c | -
protoporphyrinogen oxidase, mitochondrial | 3 o2 + 2 protoporphyrinogen ix → 6 h2o + 2 protoporphyrin | mitochondrion | 1.3.3.4 | Ppox | -
Ferrochelatase, mitochondrial | iron (fe2+) + protoporphyrin → 2 H+ + protoheme c34h30fen4o4 | mitochondrion | 4.99.1.1 | Fech | -
NADH:cob(III)alamine oxidoreductase | H+ + NADH + 2 aquacob(iii)alamin → 2 h2o + NAD+ + 2 cob ii alamin c62h88con13o14p | cytosol | 1.16.1.3 | Mtrr | -

Genes: Slc25a38, Blvrb, Blvra, Cpox, Fech, LOC100767807, Hmbs, Ppox, Hmox1, Hmox2, Alad, Tmem14c, Uros, Urod, Mtrr

Subsystem: PORPHYRIN METABOLISM